# Fatty acid metabolism - Methanofollis aquaemaris
KEGG pathway maqe01212
Organism: Methanofollis aquaemaris (Prokaryotes > Archaea > Methanobacteriota > Methanofollis)
Projected from a reference pathway through KEGG orthologs, so not all of it need apply to this organism.
Class: Pathway map

## Reactions
3-Oxohexanoyl-CoA <=> Butanoyl-CoA + Acetyl-CoA. Acetyl-CoA + Butanoyl-CoA <=> CoA + 3-Oxohexanoyl-CoA (R01177, EC 2.3.1.9). Catalysed by acetyl-CoA C-acetyltransferase: RJ40_08450.
Acetoacetyl-CoA <=> Acetyl-CoA. 2 Acetyl-CoA <=> CoA + Acetoacetyl-CoA (R00238, EC 2.3.1.9). Catalysed by acetyl-CoA C-acetyltransferase: RJ40_08450.
Hexadecanoic acid => Palmitoyl-CoA. ATP + Hexadecanoic acid + CoA <=> AMP + Palmitoyl-CoA + Diphosphate (R01280, EC 6.2.1.3). Catalysed by long-chain-fatty-acid---CoA ligase: RJ40_06655.

## Modules complete in this genome
beta-Oxidation, acyl-CoA synthesis (M00086)
